Ascorbate and aldarate metabolism in Homo sapiens
Subsystem of model_modified (SysBioChalmers/EnzymeConstrained_humanModels), a genome-scale metabolic model of Homo sapiens. It holds 4 reactions and 7 genes.

- D-glucurono-6,3-lactone + H2O <=> glucuronate + H+ in the endoplasmic reticulum. HMR_8345, no gene assigned.
- D-glucurono-6,3-lactone + 2 H2O + NAD+ => D-glucarate + 3 H+ + NADH in the cytosol. HMR_8349 (EC 1.2.1.3), encoded by ALDH3A2 or ALDH2 or ALDH1B1 or ALDH9A1 or ALDH7A1.
- dehydroascorbic acid + NADPH => ascorbate + NADP+ in the cytosol. HMR_6396, encoded by GLRX2 or GLRX.
- ascorbate + 3 H+ + 2 O2- => dehydroascorbic acid + 2 H2O2 in the cytosol. HMR_8619, no gene assigned.